One subsystem of KBase model GCF_000484535.1, a genome-scale metabolic model of Gloeobacter kilaueensis JS1: 5 reactions and 2 genes.
The model file names no subsystems; reactions are grouped by the subsystem or pathway that their identifiers have in BiGG, VMH, KEGG or MetaCyc, so a group may be only a fragment of its pathway.

reaction | equation | compartment | EC | gene rule | PMID
(S)-Hydroxydecanoyl-CoA hydro-lyase | (S)-Hydroxydecanoyl-CoA ⇌ H2O + (2E)-Decenoyl-CoA | cytosol | 4.2.1.17, 4.2.1.74 | GKIL_RS08870 and GKIL_RS08875 | -
(S)-3-Hydroxydodecanoyl-CoA hydro-lyase | (S)-3-Hydroxydodecanoyl-CoA ⇌ H2O + (2E)-Dodecenoyl-CoA | cytosol | 4.2.1.17, 4.2.1.74 | GKIL_RS08870 and GKIL_RS08875 | -
(S)-3-Hydroxyhexadecanoyl-CoA hydro-lyase | (S)-3-Hydroxyhexadecanoyl-CoA ⇌ H2O + (2E)-Hexadecenoyl-CoA | cytosol | 4.2.1.17, 4.2.1.74 | GKIL_RS08870 and GKIL_RS08875 | -
(S)-Hydroxyoctanoyl-CoA hydro-lyase | (S)-Hydroxyoctanoyl-CoA ⇌ H2O + (2E)-Octenoyl-CoA | cytosol | 4.2.1.17, 4.2.1.74 | GKIL_RS08870 and GKIL_RS08875 | -
(S)-3-Hydroxytetradecanoyl-CoA hydro-lyase | (S)-3-Hydroxytetradecanoyl-CoA ⇌ H2O + (2E)-Tetradecenoyl-CoA | cytosol | 4.2.1.17, 4.2.1.74 | GKIL_RS08870 and GKIL_RS08875 | -

Genes: GKIL_RS08870, GKIL_RS08875

Subsystem: Fatty acid elongation